Corynebacterium glutamicum ATCC 13032 (ModelSEED/ProjectNotebooks): Peptidoglycan biosynthesis
Organism: Corynebacterium glutamicum ATCC 13032
6 reactions and 5 genes.
The model file names no subsystems; reactions are grouped by the subsystem or pathway that their identifiers have in BiGG, VMH, KEGG or MetaCyc, so a group may be only a fragment of its pathway.

1. Undecaprenyl-diphosphate phosphohydrolase, EC 3.6.1.27
   H2O + Bactoprenyl diphosphate -> Phosphate + Undecaprenylphosphate + H+  (cytosol)
   Genes: peg_1915

2. UDPMurAc(oyl-L-Ala-D-gamma-Glu-L-Lys-D-Ala-D-Ala):undecaprenyl-, EC 2.7.8.13
   UDP-N-acetylmuramoyl-L-alanyl-D-glutamyl-6-carboxy-L-lysyl-D-alanyl- D-alanine + Undecaprenylphosphate <-> UMP + Undecaprenyl-diphospho-N-acetylmuramoyl-L-alanyl-D-glutamyl-meso-2-6-diaminopimeloyl-D-alanyl-D-alanine  (cytosol)
   Genes: peg_1969

3. UDPMurAc(oyl-L-Ala-D-gamma-Glu-L-Lys-D-Ala-D-Ala):undecaprenyl-, EC 2.7.8.13
   UDPMurAc(oyl-L-Ala-D-gamma-Glu-L-Lys-D-Ala-D-Ala) + Undecaprenylphosphate <-> UMP + MurAc(oyl-L-Ala-D-gamma-Glu-L-Lys-D-Ala-D-Ala)-diphospho- undecaprenol  (cytosol)
   Genes: peg_1969

4. UDP-N-acetylglucosamine-N-acetylmuramyl-(pentapeptide)pyrophosphoryl-undecaprenol N-acetylglucosamine transferase, EC 2.4.1.227
   UDP-N-acetylglucosamine + MurAc(oyl-L-Ala-D-gamma-Glu-L-Lys-D-Ala-D-Ala)-diphospho- undecaprenol <-> Undecaprenyl-diphospho-N-acetylmuramoyl-(N-acetylglucosamine)-L-alanyl-gamma-D-glutamyl-L-lysyl-D-alanyl-D-alanine + UDP  (cytosol)
   Genes: peg_1966

5. Undecaprenyl-diphospho-N-acetylmuramoyl-(N-acetylglucosamine)-, EC 6.3.5.-
   NH3 + ATP + Undecaprenyl-diphospho-N-acetylmuramoyl-(N-acetylglucosamine)-L-alanyl-gamma-D-glutamyl-L-lysyl-D-alanyl-D-alanine -> Undecaprenyl-diphospho-N-acetylmuramoyl-(N-acetylglucosamine)-L-alanyl-D-isoglutaminyl-L-lysyl-D-alanyl-D-alanine + Phosphate + H+ + ADP  (cytosol)
   Genes: peg_2065 or peg_2080

6. UDP-N-acetylglucosamine-N-acetylmuramyl-(pentapeptide)pyrophosphoryl-undecaprenol N-acetylglucosamine transferase, EC 2.4.1.227
   UDP-N-acetylglucosamine + Undecaprenyl-diphospho-N-acetylmuramoyl-L-alanyl-D-glutamyl-meso-2-6-diaminopimeloyl-D-alanyl-D-alanine <-> UDP + Undecaprenyl-diphospho-N-acetylmuramoyl--N-acetylglucosamine-L-ala-D-glu-meso-2-6-diaminopimeloyl-D-ala-D-ala  (cytosol)
   Genes: peg_1966

Genes: peg_1966, peg_2065, peg_2080, peg_1915, peg_1969